One subsystem of model_glucose_galactose (bioasp/seed2lp), a genome-scale metabolic model of Escherichia coli str. K-12 substr. MG1655: 22 reactions and 33 genes.
The model file names no subsystems; reactions are grouped by the subsystem or pathway that their identifiers have in BiGG, VMH, KEGG or MetaCyc, so a group may be only a fragment of its pathway.

1. Enolase, EC 4.2.1.11
   D-Glycerate 2-phosphate <-> H2O + Phosphoenolpyruvate  (cytosol)
   Genes: eno [b2779]

2. Pyruvate kinase, EC 2.7.1.40
   ADP + H+ + Phosphoenolpyruvate -> ATP + Pyruvate  (cytosol)
   Genes: pykA [b1854] or pykF [b1676]

3. Pyruvate dehydrogenase, EC 1.8.1.4, 1.2.1.51, 1.2.4.1, 2.3.1.12
   Coenzyme A + Nicotinamide adenine dinucleotide + Pyruvate -> Acetyl-CoA + CO2 + Nicotinamide adenine dinucleotide - reduced  (cytosol)
   Genes: aceE [b0114] and aceF [b0115] and lpd [b0116]

4. Phosphoenolpyruvate synthase, EC 2.7.9.2
   ATP + H2O + Pyruvate -> AMP + 2 H+ + Phosphoenolpyruvate + Phosphate  (cytosol)
   Genes: ppsA [b1702]

5. Glucose-1-phosphatase, EC 3.1.3.10
   D-Glucose 1-phosphate + H2O -> D-Glucose + Phosphate  (periplasm)
   Genes: agp [b1002]

6. Phosphoglycerate mutase, EC 5.4.2.1, 5.4.2.11, 5.4.2.12
   D-Glycerate 2-phosphate <-> 3-Phospho-D-glycerate  (cytosol)
   Genes: gpmM [b3612] or ytjC [b4395] or gpmA [b0755]

7. Phosphoglycerate kinase, EC 2.7.2.3
   3-Phospho-D-glycerate + ATP <-> 3-Phospho-D-glyceroyl phosphate + ADP  (cytosol)
   Genes: pgk [b2926]

8. Glyceraldehyde-3-phosphate dehydrogenase, EC 1.2.1.12, 1.2.1.59
   Glyceraldehyde 3-phosphate + Nicotinamide adenine dinucleotide + Phosphate <-> 3-Phospho-D-glyceroyl phosphate + H+ + Nicotinamide adenine dinucleotide - reduced  (cytosol)
   Genes: gapA [b1779]

9. Fructose 6-phosphate aldolase, EC 4.1.2
   D-Fructose 6-phosphate <-> Dihydroxyacetone + Glyceraldehyde 3-phosphate  (cytosol)
   Genes: fsaA [b0825] or fsaB [b3946]

10. Fructose-bisphosphate aldolase, EC 4.1.2.13
   D-Fructose 1,6-bisphosphate <-> Dihydroxyacetone phosphate + Glyceraldehyde 3-phosphate  (cytosol)
   Genes: fbaB [b2097] or ydjI [b1773] or fbaA [b2925]

11. Triose-phosphate isomerase, EC 5.3.1.1
   Dihydroxyacetone phosphate <-> Glyceraldehyde 3-phosphate  (cytosol)
   Genes: tpiA [b3919]

12. Fructose-bisphosphatase, EC 3.1.3.11
   D-Fructose 1,6-bisphosphate + H2O -> D-Fructose 6-phosphate + Phosphate  (cytosol)
   Genes: glpX [b3925] or fbp [b4232] or yggF [b2930]

13. Glucose-6-phosphate isomerase, EC 5.3.1.9
   D-Glucose 6-phosphate <-> D-Fructose 6-phosphate  (cytosol)
   Genes: pgi [b4025]

14. Phosphofructokinase, EC 2.7.1.11
   ATP + D-Fructose 6-phosphate -> ADP + D-Fructose 1,6-bisphosphate + H+  (cytosol)
   Genes: pfkA [b3916] or pfkB [b1723]

15. 1,4-alpha-glucan branching enzyme (glycogen -> bglycogen), EC 2.4.1.18
   Glycogen -> Branching glycogen  (cytosol)
   Genes: glgB [b3432]

16. Glycogen phosphorylase, EC 2.4.1.1
   Branching glycogen + Phosphate -> D-Glucose 1-phosphate  (cytosol)
   Genes: malP [b3417] or glgP [b3428]

17. Glucose-1-phosphate adenylyltransferase, EC 2.7.7.27
   ATP + D-Glucose 1-phosphate + H+ -> ADPglucose + Diphosphate  (cytosol)
   Genes: glgC [b3430]

18. Glycogen synthase (ADPGlc), EC 2.4.1.21
   ADPglucose -> ADP + Glycogen + H+  (cytosol)
   Genes: glgA [b3429]

19. Glycogen phosphorylase
   Glycogen + Phosphate -> D-Glucose 1-phosphate  (cytosol)
   Genes: glgP [b3428] or malP [b3417]

20. Glycogen debranching enzyme (bglycogen -> glycogen), EC 2.4.1.18
   Branching glycogen -> Glycogen  (cytosol)
   Genes: glgX [b3431]

21. Glucose-6-phosphate phosphatase, EC 3.1.3.9, 3.1.3.58
   D-Glucose 6-phosphate + H2O -> D-Glucose + Phosphate  (cytosol)
   Genes: ybiV [b0822]

22. Hexokinase (D-glucose:ATP), EC 2.7.1.1, 2.7.1.2
   ATP + D-Glucose -> ADP + D-Glucose 6-phosphate + H+  (cytosol)
   Genes: glk [b2388]

Genes: eno, fsaA, fsaB, agp, fbaB, ydjI, fbaA, glpX, fbp, yggF, glgB, ybiV, glgP, malP, glgA, glgX, glgC, gapA, glk, aceE, aceF, lpd, pgi, pgk, gpmM, ytjC, gpmA, pfkA, pfkB, ppsA, pykA, pykF, tpiA

Subsystem: Glycolysis / Gluconeogenesis